One subsystem of Path2Models BMID000000141507, a genome-scale metabolic model of Sulfolobus islandicus (strain M.16.4 / Kamchatka #3): 2 reactions and 4 genes.
The model assigns no subsystems; reactions are grouped by the KEGG pathway of their KEGG reaction, so a group may be only a fragment of its pathway. Arrows are two-way because the pipeline did not curate directions.

1. Pyridoxal 5-phosphate synthase, EC 4.3.3.6
   H(+) + pyridoxal 5'-phosphate + 3 H2O + L-glutamate + phosphate <=> D-ribulose 5-phosphate(2-) + L-glutamine zwitterion + D-glyceraldehyde 3-phosphate  (intracellular)
   Genes: pdxT [M164_1555] or pdxS [M164_1556]
   KEGG R07456

2. O-Phospho-4-hydroxy-L-threonine phospho-lyase (adding water), EC 4.2.3.1
   H2O + 4-(phosphonooxy)-L-threonine <=> 4-hydroxy-L-threonine + phosphate  (intracellular)
   Genes: thrC [M164_1322] or M164_RS08260 [M164_1661]
   KEGG R05086

Subsystem: Vitamin B6 metabolism